iCN718 strain model 470.3355, a genome-scale metabolic model of Acinetobacter baumannii strain 470.3355: subsystems with one or two reactions

Pentose and glucuronate interconversions
- H2O + 2 NAD+ + UDPglucose <=> 3 H+ + 2 NADH + UDP-D-glucuronate in the cytosol. UDPglucose 6-dehydrogenase (EC 1.1.1.22), encoded by ABAYE3802.

Galactose metabolism
- D-Glucose 1-phosphate + H+ + UTP C9H11N2O15P3 <=> Diphosphate + UDPglucose in the cytosol. UTP-glucose-1-phosphate uridylyltransferase (irreversible) (EC 2.7.7.64, 2.7.7.9), encoded by ABAYE3803.
- UDPglucose <=> UDPgalactose in the cytosol. UDPglucose 4-epimerase (EC 5.1.3.2), encoded by ABAYE1562 or ABAYE3804.

Ascorbate and aldarate metabolism
- D Glucurone C6H8O6 + 2 H2O + NAD+ <=> D-Glucarate + 3 H+ + NADH in the cytosol. Aldehyde dehydrogenase  D Glucuronolactone  NADH (EC 1.2.1.3), encoded by ABAYE1028 or ABAYE1460 or ABAYE2333 or ABAYE2837.

Inositol metabolism
- CoA + Malonate semialdehyde + NAD+ => Acetyl-CoA + CO2 + NADH in the cytosol. Methylmalonate-semialdehyde dehydrogenase (malonic semialdehyde) (EC 1.2.1, 1.2.1.18, 1.2.1.27), encoded by ABAYE1296 or ABAYE3768.

Taurine and hypotaurine metabolism
- 2-Oxoglutarate + O2 + Taurine C2H7NO3S => Aminoacetaldehyde + CO2 + H+ + Sulfite + Succinate in the cytosol. Taurine dioxygenase (EC 1.14.11.17), encoded by ABAYE2209.

D-Glutamine and D-glutamate metabolism
- D glutamine => D-Glutamate + Ammonium in the cytosol. GMNA, encoded by ABAYE2832 or ABAYE2188.
- D-Glutamate <=> L-Glutamate in the cytosol. Glutamate racemase (EC 5.1.1.3), encoded by ABAYE0082 or ABAYE3395.

D-Alanine metabolism
- L-Alanine <=> D-Alanine in the cytosol. Alanine racemase (EC 5.1.1.1), encoded by ABAYE1380 or ABAYE3773.
- 2 D-Alanine + ATP C10H12N5O13P3 => ADP C10H12N5O10P2 + D-Alanyl-D-alanine + H+ + Phosphate in the cytosol. D-alanine-D-alanine ligase (reversible) (EC 6.3.2.4), encoded by ABAYE0150.

Coenzymes and prosthetic groups
- 7,8-Dihydrofolate + NADP+ => Folate + NADPH in the cytosol. Folate reductase (EC 1.5.1.3), encoded by ABAYE3315 or ABAYE3644.

Biomass and maintenance functions
- ATP C10H12N5O13P3 + H2O => ADP C10H12N5O10P2 + H+ + Phosphate in the cytosol. ATP maintenance requirement (EC 3.6.1.15, 3.6.1.3, 3.6.1.5), no gene assigned.
- 46 ATP C10H12N5O13P3 + 0.03 Cav c + 0.02 Lipids c + 0.005 Lps c + 0.027 Peptido + 0.04 Phospholipid c + 0.6 protein + 0.19 RNA c => 46 ADP C10H12N5O10P2 + Biomass: total + 46 Phosphate in the cytosol. BIOMASS__3, no gene assigned.

IMAL transport
- H+ [extracellular space] + Maltose C12H22O11 [extracellular space] => H+ [cytosol] + Maltose C12H22O11 [cytosol]. Maltose transport in via proton symport, no gene assigned.

FRU transport
- D-Fructose [extracellular space] + Phosphoenolpyruvate [cytosol] => D-Fructose 1-phosphate [cytosol] + Pyruvate [cytosol]. D-fructose transport via PEP:Pyr PTS, no gene assigned.

GLC transport
- ATP C10H12N5O13P3 [cytosol] + D-Glucose [extracellular space] + H2O [cytosol] => ADP C10H12N5O10P2 [cytosol] + D-Glucose [cytosol] + H+ [cytosol] + Phosphate [cytosol]. D-glucose transport via ABC system (EC 3.6.3.17), no gene assigned.

GLUC transport
- D Gluconate C6H11O7 [extracellular space] + H+ [extracellular space] => D Gluconate C6H11O7 [cytosol] + H+ [cytosol]. D gluconate transport via proton symport, no gene assigned.

MLT transport
- ATP C10H12N5O13P3 [cytosol] + H2O [cytosol] + Maltose C12H22O11 [extracellular space] => ADP C10H12N5O10P2 [cytosol] + H+ [cytosol] + Maltose C12H22O11 [cytosol] + Phosphate [cytosol]. Maltose transport via ABC system (EC 3.6.3.19), no gene assigned.

MNT transport
- D-Mannitol [extracellular space] + Phosphoenolpyruvate [cytosol] => D-Mannitol 1-phosphate [cytosol] + Pyruvate [cytosol]. Mannitol transport via PEP:Pyr PTS, no gene assigned.

NAGA transport
- N-Acetyl-D-glucosamine [extracellular space] + Phosphoenolpyruvate [cytosol] => N-Acetyl-D-glucosamine 6-phosphate [cytosol] + Pyruvate [cytosol]. N-Acetyl-D-glucosamine transport via PEP:Pyr PTS, no gene assigned.

SUC transport
- ATP C10H12N5O13P3 [cytosol] + H2O [cytosol] + Sucrose C12H22O11 [extracellular space] => ADP C10H12N5O10P2 [cytosol] + H+ [cytosol] + Phosphate [cytosol] + Sucrose C12H22O11 [cytosol]. Sucrose transport in via ABC transport, no gene assigned.

TRE transport
- H+ [extracellular space] + Trehalose [extracellular space] => H+ [cytosol] + Trehalose [cytosol]. Trehalose transport in via proton symporter, no gene assigned.

2PG transport
- D-Glycerate 2-phosphate [extracellular space] + H+ [extracellular space] => D-Glycerate 2-phosphate [cytosol] + H+ [cytosol]. D Glycerate 2 phosphate transport inout via proton symport, no gene assigned.

3PG transport
- 3-Phospho-D-glycerate [extracellular space] + H+ [extracellular space] => 3-Phospho-D-glycerate [cytosol] + H+ [cytosol]. 3 Phospho D glycerate transport inout via proton symport, no gene assigned.

AKG transport
- 2-Oxoglutarate [extracellular space] + H+ [extracellular space] => 2-Oxoglutarate [cytosol] + H+ [cytosol]. 2 oxoglutarate reversible transport via symport, encoded by ABAYE0815.

CIT transport
- Citrate [extracellular space] + H+ [extracellular space] => Citrate [cytosol] + H+ [cytosol]. Citrate reversible transport via symport, no gene assigned.

FORMATE transport
- Formate [extracellular space] => Formate [cytosol]. Formate transport via diffusion, no gene assigned.

ICIT transport
- H+ [extracellular space] + Isocitrate [extracellular space] => H+ [cytosol] + Isocitrate [cytosol]. Isocitrate transport inout via proton symport, no gene assigned.

MAL transport
- 2 H+ [extracellular space] + L-Malate [extracellular space] => 2 H+ [cytosol] + L-Malate [cytosol]. Malate transport via proton symport (2 H), encoded by ABAYE1360 or ABAYE1202.
- L-Malate [cytosol] + Succinate [extracellular space] <=> L-Malate [extracellular space] + Succinate [cytosol]. SUCMALt, no gene assigned.

SUCC transport
- H+ [extracellular space] + Succinate [extracellular space] => H+ [cytosol] + Succinate [cytosol]. Succinate transport via proton symport, encoded by ABAYE2858.
- ATP C10H12N5O13P3 [cytosol] + H2O [cytosol] + Succinate [extracellular space] => ADP C10H12N5O10P2 [cytosol] + H+ [cytosol] + Phosphate [cytosol] + Succinate [cytosol]. Succinate transport via ABC system, no gene assigned.

GLYCOLATE transport
- Glycolate C2H3O3 [extracellular space] => Glycolate C2H3O3 [cytosol]. Glycolate transport via diffusion, no gene assigned.

NO3 transport
- Nitrate [extracellular space] => Nitrate [cytosol]. Nitrate transport, extracellular, encoded by ABAYE1150 or ABAYE1725 or ABAYE1768 or ABAYE1785.

PI transport
- 3 Sodium [extracellular space] + Phosphate [extracellular space] => 3 Sodium [cytosol] + Phosphate [cytosol]. Phosphate transport in/out via three Na+ symporter, encoded by ABAYE3171.

SLF transport
- ATP C10H12N5O13P3 [cytosol] + H2O [cytosol] + Sulfate [extracellular space] => ADP C10H12N5O10P2 [cytosol] + H+ [cytosol] + Phosphate [cytosol] + Sulfate [cytosol]. Sulfate transport via ABC system (EC 3.6.3.25), encoded by ABAYE0928 and ABAYE0926 and ABAYE0930 and ABAYE0927.

ASP transport
- L-Aspartate [extracellular space] + ATP C10H12N5O13P3 [cytosol] + H2O [cytosol] => ADP C10H12N5O10P2 [cytosol] + L-Aspartate [cytosol] + H+ [cytosol] + Phosphate [cytosol]. L-aspartate transport via ABC system (EC 3.6.3.21), encoded by artP and ABAYE2160 and ABAYE2161 and ABAYE2159.
- L-Aspartate [extracellular space] + H+ [extracellular space] => L-Aspartate [cytosol] + H+ [cytosol]. L aspartate reversible transport via proton symport, encoded by ABAYE3346.

CYS transport
- ATP C10H12N5O13P3 [cytosol] + L-Cysteine [extracellular space] + H2O [cytosol] => ADP C10H12N5O10P2 [cytosol] + L-Cysteine [cytosol] + H+ [cytosol] + Phosphate [cytosol]. L-cysteine transport via ABC system (EC 3.6.3.21), no gene assigned.
- L-Cysteine [extracellular space] + H+ [extracellular space] => L-Cysteine [cytosol] + H+ [cytosol]. L cysteine reversible transport via proton symport, no gene assigned.

DALA transport
- D-Alanine [extracellular space] + H+ [extracellular space] => D-Alanine [cytosol] + H+ [cytosol]. D-alanine transport via proton symport, no gene assigned.

DGLU transport
- D-Glutamate [extracellular space] + H+ [extracellular space] => D-Glutamate [cytosol] + H+ [cytosol]. D glutamate transport in via proton symport, no gene assigned.

HIS transport
- ATP C10H12N5O13P3 [cytosol] + H2O [cytosol] + L-Histidine [extracellular space] => ADP C10H12N5O10P2 [cytosol] + H+ [cytosol] + L-Histidine [cytosol] + Phosphate [cytosol]. L-histidine transport via ABC system (EC 3.6.3.21), encoded by ABAYE1177 or ABAYE1180 or ABAYE1179 or ABAYE1178.
- H+ [extracellular space] + L-Histidine [extracellular space] => H+ [cytosol] + L-Histidine [cytosol]. L histidine reversible transport via proton symport, no gene assigned.

ILE transport
- ATP C10H12N5O13P3 [cytosol] + H2O [cytosol] + L-Isoleucine [extracellular space] => ADP C10H12N5O10P2 [cytosol] + H+ [cytosol] + L-Isoleucine [cytosol] + Phosphate [cytosol]. L-isoleucine transport via ABC system, no gene assigned.
- H+ [extracellular space] + L-Isoleucine [extracellular space] => H+ [cytosol] + L-Isoleucine [cytosol]. L isoleucine reversible transport via proton symport, encoded by ABAYE1619.

LEU transport
- ATP C10H12N5O13P3 [cytosol] + H2O [cytosol] + L-Leucine [extracellular space] => ADP C10H12N5O10P2 [cytosol] + H+ [cytosol] + L-Leucine [cytosol] + Phosphate [cytosol]. L-leucine transport via ABC system, no gene assigned.
- H+ [extracellular space] + L-Leucine [extracellular space] => H+ [cytosol] + L-Leucine [cytosol]. L leucine reversible transport via proton symport, encoded by ABAYE1619.

LYS transport
- ATP C10H12N5O13P3 [cytosol] + H2O [cytosol] + L-Lysine [extracellular space] => ADP C10H12N5O10P2 [cytosol] + H+ [cytosol] + L-Lysine [cytosol] + Phosphate [cytosol]. L-lysine transport via ABC system (EC 3.6.3.21), encoded by ABAYE2253.
- H+ [extracellular space] + L-Lysine [cytosol] <=> H+ [cytosol] + L-Lysine [extracellular space]. L lysine transport out via proton antiport reversible, encoded by ABAYE0237 or ABAYE2263 or ABAYE2673 or ABAYE1306.

MET transport
- ATP C10H12N5O13P3 [cytosol] + H2O [cytosol] + L-Methionine [extracellular space] => ADP C10H12N5O10P2 [cytosol] + H+ [cytosol] + L-Methionine [cytosol] + Phosphate [cytosol]. L-methionine transport via ABC system, encoded by (ABAYE1365 or ABAYE2168 or ABAYE2167 or ABAYE2638) and (ABAYE2170 or ABAYE1363).
- H+ [extracellular space] + L-Methionine [extracellular space] => H+ [cytosol] + L-Methionine [cytosol]. L methionine reversible transport via proton symport, no gene assigned.

PHE transport
- H+ [extracellular space] + L-Phenylalanine [extracellular space] => H+ [cytosol] + L-Phenylalanine [cytosol]. L phenylalanine reversible transport via proton symport, encoded by ABAYE1600 and (ABAYE1031 or ABAYE0069 or ABAYE0720).
- L-Phenylalanine [extracellular space] => L-Phenylalanine [cytosol]. L-phenylalanine transport via diffusion (extracellular to cytosol), no gene assigned.

SER transport
- ATP C10H12N5O13P3 [cytosol] + H2O [cytosol] + L-Serine [extracellular space] => ADP C10H12N5O10P2 [cytosol] + H+ [cytosol] + Phosphate [cytosol] + L-Serine [cytosol]. L-serine transport via ABC system, no gene assigned.
- H+ [extracellular space] + L-Serine [extracellular space] => H+ [cytosol] + L-Serine [cytosol]. L serine reversible transport via proton symport, no gene assigned.

THR transport
- ATP C10H12N5O13P3 [cytosol] + H2O [cytosol] + L-Threonine [extracellular space] => ADP C10H12N5O10P2 [cytosol] + H+ [cytosol] + Phosphate [cytosol] + L-Threonine [cytosol]. L-threonine transport via ABC system, no gene assigned.
- H+ [extracellular space] + L-Threonine [extracellular space] => H+ [cytosol] + L-Threonine [cytosol]. L threonine reversible transport via proton symport, no gene assigned.

TRP transport
- H+ [extracellular space] + L-Tryptophan [extracellular space] => H+ [cytosol] + L-Tryptophan [cytosol]. L tryptophan reversible transport via proton symport, encoded by ABAYE1031 or ABAYE0069 or ABAYE0720.

TYR transport
- H+ [extracellular space] + L-Tyrosine [extracellular space] => H+ [cytosol] + L-Tyrosine [cytosol]. L tyrosine reversible transport via proton symport, encoded by ABAYE1031 or ABAYE0069 or ABAYE0720.
- L-Tyrosine [extracellular space] => L-Tyrosine [cytosol]. L-tyrosine transport, no gene assigned.

VAL transport
- ATP C10H12N5O13P3 [cytosol] + H2O [cytosol] + L-Valine [extracellular space] => ADP C10H12N5O10P2 [cytosol] + H+ [cytosol] + Phosphate [cytosol] + L-Valine [cytosol]. L-valine transport via ABC system, no gene assigned.
- H+ [extracellular space] + L-Valine [extracellular space] => H+ [cytosol] + L-Valine [cytosol]. L valine reversible transport via proton symport, encoded by ABAYE1619.

DSER transport
- H+ [extracellular space] + D-Serine [extracellular space] => H+ [cytosol] + D-Serine [cytosol]. D-serine transport via proton symport, no gene assigned.

ORN transport
- ATP C10H12N5O13P3 [cytosol] + H2O [cytosol] + Ornithine [extracellular space] => ADP C10H12N5O10P2 [cytosol] + H+ [cytosol] + Ornithine [cytosol] + Phosphate [cytosol]. Ornithine transport via ABC system (EC 3.6.3.21), encoded by ABAYE2253.

PTRC transport
- ATP C10H12N5O13P3 [cytosol] + H2O [cytosol] + Putrescine [extracellular space] => ADP C10H12N5O10P2 [cytosol] + H+ [cytosol] + Phosphate [cytosol] + Putrescine [cytosol]. Putrescine transport via ABC system (EC 3.6.3.31), no gene assigned.

SPRMD transport
- ATP C10H12N5O13P3 [cytosol] + H2O [cytosol] + Spermidine [extracellular space] => ADP C10H12N5O10P2 [cytosol] + H+ [cytosol] + Phosphate [cytosol] + Spermidine [cytosol]. Spermidine transport via ABC system (EC 3.6.3.31), no gene assigned.

UREA transport
- Urea CH4N2O [extracellular space] => Urea CH4N2O [cytosol]. Urea transport via facilitate diffusion, no gene assigned.

CHOLINE transport
- Choline C5H14NO [extracellular space] + H+ [extracellular space] => Choline C5H14NO [cytosol] + H+ [cytosol]. Choline transport via proton symport, encoded by ABAYE2963 or (ABAYE2864 or ABAYE2865 or ABAYE0190).

ADN transport
- Adenosine [extracellular space] + H+ [extracellular space] => Adenosine [cytosol] + H+ [cytosol]. Adenosine transport in via proton symport, no gene assigned.

CYTD transport
- Cytidine [extracellular space] + H+ [extracellular space] => Cytidine [cytosol] + H+ [cytosol]. Cytidine transport in via proton symport, no gene assigned.

DA transport
- Deoxyadenosine [extracellular space] + H+ [extracellular space] => Deoxyadenosine [cytosol] + H+ [cytosol]. Deoxyadenosine transport in via proton symport, no gene assigned.

DC transport
- Deoxycytidine [extracellular space] + H+ [extracellular space] => Deoxycytidine [cytosol] + H+ [cytosol]. Deoxycytidine transport in via proton symport, no gene assigned.

DG transport
- Deoxyguanosine [extracellular space] + H+ [extracellular space] => Deoxyguanosine [cytosol] + H+ [cytosol]. Deoxyguanosine transport in via proton symport, no gene assigned.

DT transport
- H+ [extracellular space] + Thymidine C10H14N2O5 [extracellular space] => H+ [cytosol] + Thymidine C10H14N2O5 [cytosol]. Thymidine transport in via proton symport, no gene assigned.

DU transport
- Deoxyuridine [extracellular space] + H+ [extracellular space] => Deoxyuridine [cytosol] + H+ [cytosol]. Deoxyuridine transport in via proton symport, no gene assigned.

GSN transport
- Guanosine [extracellular space] + H+ [extracellular space] => Guanosine [cytosol] + H+ [cytosol]. Guanosine transport in via proton symport, no gene assigned.

URI transport
- H+ [extracellular space] + Uridine [extracellular space] => H+ [cytosol] + Uridine [cytosol]. Uridine transport in via proton symport, no gene assigned.

CT transport
- Cytosine [extracellular space] + H+ [extracellular space] => Cytosine [cytosol] + H+ [cytosol]. Cytosine transport in via proton symport, encoded by ABAYE2331 or ABAYE2145.

XAN transport
- H+ [extracellular space] + Xanthine [extracellular space] => H+ [cytosol] + Xanthine [cytosol]. Xanthine transport in via proton symport, encoded by ABAYE0645.

URA transport
- H+ [extracellular space] + Uracil [extracellular space] => H+ [cytosol] + Uracil [cytosol]. Uracil transport in via proton symport, encoded by ABAYE0027 or (ABAYE2331 or ABAYE2145).

TR transport
- ATP C10H12N5O13P3 [cytosol] + H2O [cytosol] + Taurine C2H7NO3S [extracellular space] => ADP C10H12N5O10P2 [cytosol] + H+ [cytosol] + Phosphate [cytosol] + Taurine C2H7NO3S [cytosol]. Taurine transport via ABC system (EC 3.6.3.36), encoded by tauB or ABAYE2210 or ABAYE2212 or ((ABAYE3841 or ABAYE3840) and ABAYE3843 and ssuB).

ETHA transport
- Ethanolamine [extracellular space] + H+ [extracellular space] => Ethanolamine [cytosol] + H+ [cytosol]. Ethanolamine transport inout via proton symport, no gene assigned.

BETAINE transport
- ATP C10H12N5O13P3 [cytosol] + Glycine betaine [extracellular space] + H2O [cytosol] => ADP C10H12N5O10P2 [cytosol] + Glycine betaine [cytosol] + H+ [cytosol] + Phosphate [cytosol]. Glycine betaine transport via ABC system, encoded by ABAYE3090.

BZ transport
- Benzoate [extracellular space] => Benzoate [cytosol]. Benzoate transport (diffusion), no gene assigned.

Cyanoamino acid metabolism
- N-Carbamoyl-beta-alanine + L-Glutamate + H+ => Gamma-Glutamyl-beta-cyanoalanine in the cytosol. GGGTPP1, encoded by ABAYE2905.
- 3-Aminopropiononitrile + L-Glutamate + H+ => Gamma-Glutamyl-beta-aminopropiononitrile in the cytosol. GGGTPP2, encoded by ABAYE2905.

Glycolysis/Gluconeogensis/Butanoate metabolism
- H+ + Pyruvate + Thiamine diphosphate => 2-(alpha-Hydroxyethyl)thiamine diphosphate + CO2 in the cytosol. Acetolactate synthase (step 1), no gene assigned.

Fatty acid biosynthesis             (nonanoic acid; c9:0)
- 3 Malonyl-[acyl-carrier protein] + 6 NADPH + Propanoyl-ACP => 3 Acyl carrier protein + 3 CO2 + 6 NADP+ + Nonanoyl-ACP in the cytosol. NONACP, encoded by ABAYE1514 or ABAYE1706 or ABAYE2246 or (ABAYE2992 and ABAYE3250 and ABAYE2951 and ABAYE2562 and ABAYE1586).

Fatty acid biosynthesis             (decanoic acid; c10:0)
- Acetyl-ACP + 4 Malonyl-[acyl-carrier protein] + 8 NADPH => 4 Acyl carrier protein + 4 CO2 + Decanoyl acyl carrier protein + 8 NADP+ in the cytosol. DECACP, encoded by ABAYE1514 or ABAYE1706 or ABAYE2246 or (ABAYE2992 and ABAYE3250 and ABAYE2951 and ABAYE2562 and ABAYE1586).

Fatty acid biosynthesis         (undecanoic acid; c11:0)
- 4 Malonyl-[acyl-carrier protein] + 8 NADPH + Propanoyl-ACP => 4 Acyl carrier protein + 4 CO2 + 8 NADP+ + Undecanoyl-ACP in the cytosol. UNDACP, encoded by ABAYE1514 or ABAYE1706 or ABAYE2246 or (ABAYE2992 and ABAYE3250 and ABAYE2951 and ABAYE2562 and ABAYE1586).

Fatty acid biosynthesis         (dodecanoic acid; c12:0)
- Acetyl-ACP + 5 Malonyl-[acyl-carrier protein] + 10 NADPH => 5 Acyl carrier protein + 5 CO2 + Dodecanoyl-ACP + 10 NADP+ in the cytosol. DODECACP, encoded by ABAYE1514 or ABAYE1706 or ABAYE2246 or (ABAYE2992 and ABAYE3250 and ABAYE2951 and ABAYE2562 and ABAYE1586).

Fatty acid biosynthesis           (tridecanoic acid; c13:0)
- 5 Malonyl-[acyl-carrier protein] + 10 NADPH + Propanoyl-ACP => 5 Acyl carrier protein + 5 CO2 + 10 NADP+ + Tridecanoyl-ACP in the cytosol. TRIACP, encoded by ABAYE1514 or ABAYE1706 or ABAYE2246 or (ABAYE2992 and ABAYE3250 and ABAYE2951 and ABAYE2562 and ABAYE1586).

Fatty acid biosynthesis       (tetradecanoic acid; c14:0)
- Acetyl-ACP + 6 Malonyl-[acyl-carrier protein] + 12 NADPH => 6 Acyl carrier protein + 6 CO2 + 12 NADP+ + Tetradecanoyl-ACP in the cytosol. TETACP, encoded by ABAYE1514 or ABAYE1706 or ABAYE2246 or (ABAYE2992 and ABAYE3250 and ABAYE2951 and ABAYE2562 and ABAYE1586).

Fatty acid biosynthesis     (pentadecanoic acid; c15:0)
- 6 Malonyl-[acyl-carrier protein] + 12 NADPH + Propanoyl-ACP => 6 Acyl carrier protein + 6 CO2 + 12 NADP+ + Pentadecanoyl-ACP in the cytosol. PENACP, encoded by ABAYE1514 or ABAYE1706 or ABAYE2246 or (ABAYE2992 and ABAYE3250 and ABAYE2951 and ABAYE2562 and ABAYE1586).

Fatty acid biosynthesis     (pentadecenoic acid; c15:1)
- 6 Malonyl-[acyl-carrier protein] + 11 NADPH + Propanoyl-ACP => 6 Acyl carrier protein + 6 CO2 + 11 NADP+ + Pentadecenoyl-ACP in the cytosol. PENEACP, encoded by ABAYE1514 or ABAYE1706 or ABAYE2246 or (ABAYE2992 and ABAYE3250 and ABAYE2951 and ABAYE2562 and ABAYE1586).

Fatty acid biosynthesis      (hexadecanoic acid; c16:0)
- Acetyl-ACP + 7 Malonyl-[acyl-carrier protein] + 14 NADPH => 7 Acyl carrier protein + 7 CO2 + Hexanoyl acyl carrier protein + 14 NADP+ in the cytosol. HEXACP, encoded by ABAYE1514 or ABAYE1706 or ABAYE2246 or (ABAYE2992 and ABAYE3250 and ABAYE2951 and ABAYE2562 and ABAYE1586).

Fatty acid biosynthesis      (hexadecenoic acid; c16:1)
- Acetyl-ACP + 7 Malonyl-[acyl-carrier protein] + 13 NADPH => 7 Acyl carrier protein + 7 CO2 + Hexadecenoyl-ACP + 13 NADP+ in the cytosol. HEXEACP, encoded by ABAYE1514 or ABAYE1706 or ABAYE2246 or (ABAYE2992 and ABAYE3250 and ABAYE2951 and ABAYE2562 and ABAYE1586).

Fatty acid biosynthesis     (heptadecanoic acid; c17:0)
- 7 Malonyl-[acyl-carrier protein] + 14 NADPH + Propanoyl-ACP => 7 Acyl carrier protein + 7 CO2 + Heptadecanoyl-ACP + 14 NADP+ in the cytosol. HEPACP, encoded by ABAYE1514 or ABAYE1706 or ABAYE2246 or (ABAYE2992 and ABAYE3250 and ABAYE2951 and ABAYE2562 and ABAYE1586).

Fatty acid biosynthesis     (heptadecenoic acid; c17:1)
- 7 Malonyl-[acyl-carrier protein] + 13 NADPH + Propanoyl-ACP => 7 Acyl carrier protein + 7 CO2 + Heptadecenoyl-ACP + 13 NADP+ in the cytosol. HEPEACP, encoded by ABAYE1514 or ABAYE1706 or ABAYE2246 or (ABAYE2992 and ABAYE3250 and ABAYE2951 and ABAYE2562 and ABAYE1586).

Fatty acid biosynthesis      (octadecanoic acid; c18:0)
- Acetyl-ACP + 8 Malonyl-[acyl-carrier protein] + 16 NADPH => 8 Acyl carrier protein + 8 CO2 + 16 NADP+ + Octanoyl acyl carrier protein in the cytosol. OCTACP, encoded by ABAYE1514 or ABAYE1706 or ABAYE2246 or (ABAYE2992 and ABAYE3250 and ABAYE2951 and ABAYE2562 and ABAYE1586).

Fatty acid biosynthesis      (octadecenoic acid; c18:1)
- Acetyl-ACP + 8 Malonyl-[acyl-carrier protein] + 15 NADPH => 8 Acyl carrier protein + 8 CO2 + 15 NADP+ + Octadecenoyl-ACP in the cytosol. OCTEACP, encoded by ABAYE1514 or ABAYE1706 or ABAYE2246 or (ABAYE2992 and ABAYE3250 and ABAYE2951 and ABAYE2562 and ABAYE1586).

Fatty acid biosynthesis     (nonadecanoic acid; c19:0)
- 8 Malonyl-[acyl-carrier protein] + 16 NADPH + Propanoyl-ACP => 8 Acyl carrier protein + 8 CO2 + 16 NADP+ + Nonadecanoyl-ACP in the cytosol. NONAACP, encoded by ABAYE1514 or ABAYE1706 or ABAYE2246 or (ABAYE2992 and ABAYE3250 and ABAYE2951 and ABAYE2562 and ABAYE1586).

Fatty acid biosynthesis     (nonadecenoic acid; c19:1)
- 8 Malonyl-[acyl-carrier protein] + 15 NADPH + Propanoyl-ACP => 8 Acyl carrier protein + 8 CO2 + 15 NADP+ + Nonadecenoyl-ACP in the cytosol. NONEACP, encoded by ABAYE1514 or ABAYE1706 or ABAYE2246 or (ABAYE2992 and ABAYE3250 and ABAYE2951 and ABAYE2562 and ABAYE1586).

Fatty acid biosynthesis          (eicosanoic acid; c20:0)
- Acetyl-ACP + 9 Malonyl-[acyl-carrier protein] + 18 NADPH => 9 Acyl carrier protein + 9 CO2 + Eicosanoyl-ACP + 18 NADP+ in the cytosol. EICACP, encoded by ABAYE1514 or ABAYE1706 or ABAYE2246 or (ABAYE2992 and ABAYE3250 and ABAYE2951 and ABAYE2562 and ABAYE1586).

Fatty acid metabolism           (decanoic acid; c10:0)
- ATP C10H12N5O13P3 + 5 CoA + Decanoic acid + 4 FAD + 4 NAD+ => 5 Acetyl-CoA + AMP C10H12N5O7P + 4 FADH2 + 4 NADH + Diphosphate in the cytosol. DECACID, encoded by (ABAYE2630 or ABAYE3678) and ABAYE1145 and (ABAYE0436 or ABAYE1204 or ABAYE2631) and (ABAYE1411 or ABAYE2460 or ABAYE3470) and (ABAYE0482 or ABAYE0915 or ABAYE2065 or ABAYE2290 or ABAYE2304 or ABAYE2311 or ABAYE2369 or ABAYE2370 or ABAYE2628 or ABAYE2852 or ABAYE3186 or ABAYE3470 or ABAYE3763 or ABAYE3764) and ABAYE3097 and ABAYE3471.

Fatty acid metabolism           (dodecanoic acid; c12:0)
- ATP C10H12N5O13P3 + 6 CoA + Dodecanoic acid + 5 FAD + 5 NAD+ => 6 Acetyl-CoA + AMP C10H12N5O7P + 5 FADH2 + 5 NADH + Diphosphate in the cytosol. DODECACID, encoded by (ABAYE2630 or ABAYE3678) and ABAYE1145 and (ABAYE0436 or ABAYE1204 or ABAYE2631) and (ABAYE1411 or ABAYE2460 or ABAYE3470) and (ABAYE0482 or ABAYE0915 or ABAYE2065 or ABAYE2290 or ABAYE2304 or ABAYE2311 or ABAYE2369 or ABAYE2370 or ABAYE2628 or ABAYE2852 or ABAYE3186 or ABAYE3470 or ABAYE3763 or ABAYE3764) and ABAYE3097 and ABAYE3471.

Fatty acid metabolism        (tetradecanoic acid; c14:0)
- ATP C10H12N5O13P3 + 7 CoA + 6 FAD + 6 NAD+ + Tetradecanoic acid => 7 Acetyl-CoA + AMP C10H12N5O7P + 6 FADH2 + 6 NADH + Diphosphate in the cytosol. TETDECACID, encoded by (ABAYE2630 or ABAYE3678) and ABAYE1145 and (ABAYE0436 or ABAYE1204 or ABAYE2631) and (ABAYE1411 or ABAYE2460 or ABAYE3470) and (ABAYE0482 or ABAYE0915 or ABAYE2065 or ABAYE2290 or ABAYE2304 or ABAYE2311 or ABAYE2369 or ABAYE2370 or ABAYE2628 or ABAYE2852 or ABAYE3186 or ABAYE3470 or ABAYE3763 or ABAYE3764) and ABAYE3097 and ABAYE3471.

Fatty acid metabolism      (pentadecanoic acid; c15:0)
- ATP C10H12N5O13P3 + 7 CoA + 6 FAD + 6 NAD+ + Pentadecanoic acid => 6 Acetyl-CoA + AMP C10H12N5O7P + 6 FADH2 + 6 NADH + Propanoyl-CoA + Diphosphate in the cytosol. PENDECACID, encoded by (ABAYE2630 or ABAYE3678) and ABAYE1145 and (ABAYE0436 or ABAYE1204 or ABAYE2631) and (ABAYE1411 or ABAYE2460 or ABAYE3470) and (ABAYE0482 or ABAYE0915 or ABAYE2065 or ABAYE2290 or ABAYE2304 or ABAYE2311 or ABAYE2369 or ABAYE2370 or ABAYE2628 or ABAYE2852 or ABAYE3186 or ABAYE3470 or ABAYE3763 or ABAYE3764) and ABAYE3097 and ABAYE3471.

Fatty acid metabolism       (hexadecanoic acid; c16:0)
- ATP C10H12N5O13P3 + 8 CoA + 7 FAD + Hexadecanoic acid + 7 NAD+ => 8 Acetyl-CoA + AMP C10H12N5O7P + 7 FADH2 + 7 NADH + Diphosphate in the cytosol. HEXDECACID, encoded by (ABAYE2630 or ABAYE3678) and ABAYE1145 and (ABAYE0436 or ABAYE1204 or ABAYE2631) and (ABAYE1411 or ABAYE2460 or ABAYE3470) and (ABAYE0482 or ABAYE0915 or ABAYE2065 or ABAYE2290 or ABAYE2304 or ABAYE2311 or ABAYE2369 or ABAYE2370 or ABAYE2628 or ABAYE2852 or ABAYE3186 or ABAYE3470 or ABAYE3763 or ABAYE3764) and ABAYE3097 and ABAYE3471.

Fatty acid metabolism       (hexadecenoic acid; c16:1)
- ATP C10H12N5O13P3 + 8 CoA + 7 FAD + Hexadecenoic acid + 7 NAD+ => 8 Acetyl-CoA + AMP C10H12N5O7P + 7 FADH2 + 7 NADH + Diphosphate in the cytosol. HEXEDECACID, encoded by (ABAYE2630 or ABAYE3678) and ABAYE1145 and (ABAYE0436 or ABAYE1204 or ABAYE2631) and (ABAYE1411 or ABAYE2460 or ABAYE3470) and (ABAYE0482 or ABAYE0915 or ABAYE2065 or ABAYE2290 or ABAYE2304 or ABAYE2311 or ABAYE2369 or ABAYE2370 or ABAYE2628 or ABAYE2852 or ABAYE3186 or ABAYE3470 or ABAYE3763 or ABAYE3764) and ABAYE3097 and ABAYE3471.

Fatty acid metabolism       (heptadecanoic acid; c17:0)
- ATP C10H12N5O13P3 + 8 CoA + 7 FAD + Heptadecanoic acid + 7 NAD+ => 7 Acetyl-CoA + AMP C10H12N5O7P + 7 FADH2 + 7 NADH + Propanoyl-CoA + Diphosphate in the cytosol. HEPDECACID, encoded by (ABAYE2630 or ABAYE3678) and ABAYE1145 and (ABAYE0436 or ABAYE1204 or ABAYE2631) and (ABAYE1411 or ABAYE2460 or ABAYE3470) and (ABAYE0482 or ABAYE0915 or ABAYE2065 or ABAYE2290 or ABAYE2304 or ABAYE2311 or ABAYE2369 or ABAYE2370 or ABAYE2628 or ABAYE2852 or ABAYE3186 or ABAYE3470 or ABAYE3763 or ABAYE3764) and ABAYE3097 and ABAYE3471.

Fatty acid metabolism       (heptadecenoic acid; c17:1)
- ATP C10H12N5O13P3 + 8 CoA + 7 FAD + Heptadecenoic acid + 7 NAD+ => 7 Acetyl-CoA + AMP C10H12N5O7P + 7 FADH2 + 7 NADH + Propanoyl-CoA + Diphosphate in the cytosol. HEPEDECACID, encoded by (ABAYE2630 or ABAYE3678) and ABAYE1145 and (ABAYE0436 or ABAYE1204 or ABAYE2631) and (ABAYE1411 or ABAYE2460 or ABAYE3470) and (ABAYE0482 or ABAYE0915 or ABAYE2065 or ABAYE2290 or ABAYE2304 or ABAYE2311 or ABAYE2369 or ABAYE2370 or ABAYE2628 or ABAYE2852 or ABAYE3186 or ABAYE3470 or ABAYE3763 or ABAYE3764) and ABAYE3097 and ABAYE3471.

Fatty acid metabolism        (octadecanoic acid; c18:0)
- ATP C10H12N5O13P3 + 9 CoA + 8 FAD + 8 NAD+ + Octadecanoic acid => 9 Acetyl-CoA + AMP C10H12N5O7P + 8 FADH2 + 8 NADH + Diphosphate in the cytosol. OCTDECACID, encoded by (ABAYE2630 or ABAYE3678) and ABAYE1145 and (ABAYE0436 or ABAYE1204 or ABAYE2631) and (ABAYE1411 or ABAYE2460 or ABAYE3470) and (ABAYE0482 or ABAYE0915 or ABAYE2065 or ABAYE2290 or ABAYE2304 or ABAYE2311 or ABAYE2369 or ABAYE2370 or ABAYE2628 or ABAYE2852 or ABAYE3186 or ABAYE3470 or ABAYE3763 or ABAYE3764) and ABAYE3097 and ABAYE3471.

Fatty acid metabolism        (octadecenoic acid; c18:1)
- ATP C10H12N5O13P3 + 9 CoA + 8 FAD + 8 NAD+ + Octadecenoic acid => 9 Acetyl-CoA + AMP C10H12N5O7P + 8 FADH2 + 8 NADH + Diphosphate in the cytosol. OCTEDECACID, encoded by (ABAYE2630 or ABAYE3678) and ABAYE1145 and (ABAYE0436 or ABAYE1204 or ABAYE2631) and (ABAYE1411 or ABAYE2460 or ABAYE3470) and (ABAYE0482 or ABAYE0915 or ABAYE2065 or ABAYE2290 or ABAYE2304 or ABAYE2311 or ABAYE2369 or ABAYE2370 or ABAYE2628 or ABAYE2852 or ABAYE3186 or ABAYE3470 or ABAYE3763 or ABAYE3764) and ABAYE3097 and ABAYE3471.

Transport, Extracellular
- Ammonium [extracellular space] <=> Ammonium [cytosol]. Ammonia reversible transport, encoded by ABAYE0735 or ABAYE3548.
- H2O [extracellular space] <=> H2O [cytosol]. H2O transport via diffusion, no gene assigned.